De Novo Triacylglycerol Biosynthesis TG(18:1(9Z)/16:1(9Z)/18:3(6Z,9Z,12Z)) (SMP0022269, PW023144)

Organism: Homo sapiens
Category: Metabolite Pathway / Metabolic

Summary:
A triglyceride (TG, triacylglycerol, TAG, or triacylglyceride) is an ester derived from glycerol and three fatty acids. Triglycerides are the main constituents of body fat in humans and other animals, as well as vegetable fat. They are also present in the blood to enable the bidirectional transference of adipose fat and blood glucose from the liver, and are a major component of human skin oils. (Wikipedia) De novo biosynthesis of triglycerides is also known as the phosphatidic acid pathway, and it is mainly associated with the liver and adipose tissue. All membrane-localized enzymes are coloured dark green in the image. First, dihydroxyacetone phosphate (or glycerone phosphate) from glycolysis is used by the cytosolic enzyme glycerol-3-phosphate dehydrogenase [NAD(+)] to synthesize sn-glycerol 3-phosphate. Second, the mitochondrial outer membrane enzyme glycerol-3-phosphate acyltransferase esterifies an acyl-group to the sn-1 position of sn-glycerol 3-phosphate to form 1-acyl-sn-glycerol 3-phosphate (lysophosphatidic acid or LPA). The next three steps are localized to the endoplasmic reticulum membrane. The enzyme 1-acyl-sn-glycerol-3-phosphate acyltransferase converts LPA into phosphatidic acid (1,2-diacyl-sn-glycerol 3-phosphate) by esterifying an acyl-group to the sn-2 position of the glycerol backbone. Next, magnesium-dependent phosphatidate phosphatase catalyzes the conversion of phosphatidic acid into diacylglycerol. Last, the enzyme diacylglycerol O-acyltransferase synthesizes triacylglycerol from diacylglycerol and a fatty acyl-CoA.

Reactions and transport:
1. NADH + Dihydroxyacetone phosphate + Hydrogen Ion => NAD + Glycerol 3-phosphate; catalysed by Glycerol-3-phosphate dehydrogenase [NAD(+)], cytoplasmic (GPD1)
2. Oleoyl-CoA + Glycerol 3-phosphate => Coenzyme A + LPA(18:1(9Z)/0:0); catalysed by Glycerol-3-phosphate acyltransferase 1, mitochondrial (GPAM)
3. LPA(18:1(9Z)/0:0) + Palmitoleyl-CoA => Coenzyme A + PA(18:1(9Z)/16:1(9Z)); catalysed by 1-acyl-sn-glycerol-3-phosphate acyltransferase alpha (AGPAT1)
4. PA(18:1(9Z)/16:1(9Z)) + Water => DG(18:1(9Z)/16:1(9Z)/0:0) + Phosphate; catalysed by Phosphatidate phosphatase LPIN1 (LPIN1)
5. DG(18:1(9Z)/16:1(9Z)/0:0) + gamma-Linolenoyl-CoA => Coenzyme A + TG(18:1(9Z)/16:1(9Z)/18:3(6Z,9Z,12Z)); catalysed by Diacylglycerol O-acyltransferase 1 (DGAT1)

Linked pathways:
Glycolysis via Dihydroxyacetone phosphate

Proteins:
Glycerol-3-phosphate acyltransferase 1, mitochondrial (GPAM, Q9HCL2); Glycerol-3-phosphate dehydrogenase [NAD(+)], cytoplasmic (GPD1, P21695); 1-acyl-sn-glycerol-3-phosphate acyltransferase alpha (AGPAT1, Q99943); Diacylglycerol O-acyltransferase 1 (DGAT1, O75907); Phosphatidate phosphatase LPIN1 (LPIN1, Q14693)

Metabolites:
Coenzyme A; DG(18:1(9Z)/16:1(9Z)/0:0); Dihydroxyacetone phosphate; Glycerol 3-phosphate; Hydrogen Ion; LPA(18:1(9Z)/0:0); NAD; NADH; Oleoyl-CoA; PA(18:1(9Z)/16:1(9Z)); Palmitoleyl-CoA; Phosphate; TG(18:1(9Z)/16:1(9Z)/18:3(6Z,9Z,12Z)); Water; gamma-Linolenoyl-CoA

References:
PMID 18238778, PMID 21873652, PMID 16214399, PMID 8944226, PMID 24549054, PMID 7772607, PMID 14702039, PMID 17974005